24-epi-campesterol, fucosterol, and clionasterol biosynthesis (diatoms) in Phytophthora infestans
Subsystem of phaeogem Phytophthora infestans, a genome-scale metabolic model of Phytophthora infestans. It holds 4 reactions and 3 genes.

1. RXN-22206
   isoavenasterol + 2 a ferrocytochrome b5 + dioxygen + 2 H+ => 5-dehydroisoavenasterol + 2 a ferricytochrome b5 + 2 H2O  (cytosol)
   Genes: PITG_21426T0

2. RXN-22198
   5-dehydroisoavenasterol + NADPH + H+ => fucosterol + NADP+  (cytosol)
   Genes: (PITG_05489T0) or (PITG_13128T0)

3. C-5 sterol desaturase (RXN3O-218)
   episterol + dioxygen + 2 a ferrocytochrome b5 + 2 H+ => ergosta-5,7,24(28)-trien-3β-ol + 2 H2O + 2 a ferricytochrome b5  (cytosol)
   Genes: PITG_21426T0

4. RXN-707
   ergosta-5,7,24(28)-trien-3β-ol + NADPH + H+ => chalinasterol + NADP+  (cytosol)
   Genes: (PITG_05489T0) or (PITG_13128T0)